One subsystem of EMBL GEMs Streptococcus parasanguinis ATCC 15912, a genome-scale metabolic model of Streptococcus parasanguinis ATCC 15912: 5 reactions and 4 genes.
The model file names no subsystems; reactions are grouped by the subsystem or pathway that their identifiers have in BiGG, VMH, KEGG or MetaCyc, so a group may be only a fragment of its pathway.

1. Methylglyoxal synthase, EC 4.2.3.3
   Dihydroxyacetone phosphate => Methylglyoxal + Phosphate  (cytosol)
   Genes: HMPREF0833_RS01645 [WP_003014385_1] (can also be spontaneous)

2. Aldose reductase (methylglyoxal), EC 1.1.1.-
   H+ + Methylglyoxal + NADPH => Acetol + NADP+  (cytosol)

3. D-Lactaldehyde:NAD+ 1-oxidoreductase, EC 1.1.1.79
   H+ + Methylglyoxal + NADH => D-Lactaldehyde + NAD+  (cytosol)
   Genes: HMPREF0833_RS08615 [WP_013904537_1]

4. Lactoylglutathione lyase, EC 4.4.1.5
   Reduced glutathione + Methylglyoxal => (R)-S-Lactoylglutathione  (cytosol)
   Genes: gloA [WP_003003384_1]

5. Hydroxyacylglutathione hydrolase, EC 3.1.2.6
   H2O + (R)-S-Lactoylglutathione => Reduced glutathione + H+ + D-Lactate  (cytosol)
   Genes: HMPREF0833_RS04200 [WP_013903863_1]

Subsystem: Methylglyoxal Metabolism